Amino acids and related molecules in an organism or community that the file does not name
Subsystem of SRR9206279.asm1 (Gibbons-Lab/2021_microbiome_course_data), a genome-scale metabolic model of an organism or community that the file does not name. It holds 17 reactions and 12 genes.
The model file names no subsystems; reactions are grouped by the subsystem or pathway that their identifiers have in BiGG, VMH, KEGG or MetaCyc, so a group may be only a fragment of its pathway.

- Acetyl-CoA + H2O + 2,3,4,5-Tetrahydrodipicolinate <-> N Acetyl L 2 amino 6 oxopimelate + CoA in the cytosol. Tetrahydrodipicolinate acetyltransferase (EC 2.3.1.-, 2.3.1.89), encoded by k141_11_107. Rhea 13085, 13086; KEGG R04364; MetaNetX MNXR95864.
- N Acetyl L 2 amino 6 oxopimelate + L-Glutamate -> N6 Acetyl LL 2 6 diaminopimelate + 2-Oxoglutarate in the cytosol. Acetyl L L diaminopimelate aminotransferase, encoded by k141_42_322. MetaNetX MNXR95903.
- N6 Acetyl LL 2 6 diaminopimelate + H2O <-> LL-2,6-Diaminoheptanedioate + Acetate in the cytosol. N6 acetyl LL 2 6 diaminoheptanedioate amidohydrolase, no gene assigned. MetaNetX MNXR95477.
- L-Glutamate + 3-(Imidazol-4-yl)-2-oxopropyl phosphate <-> 2-Oxoglutarate + L-Histidinol phosphate in the cytosol. Histidinol phosphate transaminase (EC 2.6.1.9), encoded by k141_17_262. Rhea 23744, 23745; KEGG R03243; MetaNetX MNXR95852.
- (R)-2,3-Dihydroxy-3-methylpentanoate -> R 2 Oxo 3 methylpentanoate + H2O in the cytosol. Dihydroxy acid dehydratase  2 3 dihydroxy 3 methylpentanoate, encoded by k141_27_149. MetaNetX MNXR97360.
- H2O + L-Isoleucine + NAD+ <-> R 2 Oxo 3 methylpentanoate + H+ + NADH + Ammonium in the cytosol. Isoleucine dehydrogenase (EC 1.4.1.20, 1.4.1.9), no gene assigned. MetaNetX MNXR100816.
- 3-Hydroxy-2-methylpropanoate + NAD+ -> 2-Methyl-3-oxopropanoate + H+ + NADH in the cytosol. 3 hydroxyisobutyrate dehydrogenase, no gene assigned. MetaNetX MNXR100632.
- L-Glutamine + 5-[(5-phospho-1-deoxyribulos-1-ylamino)methylideneamino]-1-(5-phosphoribosyl)imidazole-4-carboxamide -> 5-Amino-1-(5-Phospho-D-ribosyl)imidazole-4-carboxamide + D-erythro-1-(Imidazol-4-yl)glycerol 3-phosphate + L-Glutamate + H+ in the cytosol. Imidazole glycerol 3 phosphate synthase (EC 2.4.2.-, 4.1.3.-), encoded by k141_17_130 or (k141_17_130 and k141_17_132). Rhea 24793, 24794; KEGG R04558; MetaNetX MNXR100811.
- 4-Imidazolone-5-propanoate + H2O -> N-Formimidoyl-L-glutamate in the cytosol. Imidazolonepropionase (EC 3.5.2.7), encoded by k141_11_12. Rhea 23660, 23661; KEGG R02288; MetaNetX MNXR100896.
- L Methionine S oxide + Reduced thioredoxin -> H2O + L-Methionine + Oxidized thioredoxin in the cytosol. L methionine S oxide reductase  trdrd (EC 1.8.4.13, 1.8.4.14), encoded by k141_27_322. KEGG R02025; MetaNetX MNXR101484.
- Hydrogen peroxide + L-Methionine -> H2O + L methionine R oxide in the cytosol. L methionine R oxide  H2O2, encoded by k141_27_322. MetaNetX MNXR101486.
- L methionine R oxide + Reduced thioredoxin -> H2O + L-Methionine + Oxidized thioredoxin in the cytosol. L methionine R oxide reductase  trdrd, encoded by k141_27_322. MetaNetX MNXR101485.
- H2O + 1-(5-Phosphoribosyl)-AMP -> 1-(5-Phosphoribosyl)-5-[(5-phosphoribosylamino)methylideneamino]imidazole-4-carboxamide in the cytosol. Phosphoribosyl AMP cyclohydrolase (EC 3.5.4.19), encoded by k141_17_129. Rhea 20049, 20050; KEGG R04037; MetaNetX MNXR103154.
- H2O + S-Ribosyl-L-homocysteine -> L-Homocysteine + D-Ribose in the cytosol. 5 deoxyribos 5 ylhomocysteinase (EC 4.4.1.21), no gene assigned. MetaNetX MNXR104027.
- Methanethiol + O-Succinyl-L-homoserine -> H+ + L-Methionine + Succinate in the cytosol. O succinylhomoserine lyase  methanethiol (EC 4.2.99.9), encoded by k141_27_346. MetaNetX MNXR104383.
- L-Cysteine + H2O -> Hydrogen sulfide + Ammonium + Pyruvate in the cytosol. Tryptophanase  L cysteine (EC 4.4.1.1, 4.4.1.28, 4.4.1.8), encoded by k141_32_115. Rhea 24931, 24932; KEGG R00782; MetaNetX MNXR96994.
- 2-keto-4-methylthiobutyrate + L-Aspartate -> L-Methionine + Oxaloacetate in the cytosol. 2 keto 4 methylthiobutyrate transamination, encoded by k141_1_26. MetaNetX MNXR105129.

Genes: k141_11_107, k141_42_322, k141_27_149, k141_17_262, k141_17_130, k141_17_132, k141_11_12, k141_27_322, k141_17_129, k141_27_346, k141_32_115, k141_1_26